AGORA2 Vibrio parahaemolyticus BB22OP: Fatty acid biosynthesis
Organism: Vibrio parahaemolyticus BB22OP
3 reactions and 2 genes.

reaction | equation | compartment | EC | gene rule | PMID
3-Hydroxy-OPC4-CoA :NAD+ Oxidoreductase | 3-Hydroxy-OPC4-CoA + NAD+ <-> 3-Oxo-OPC4-CoA + H+ + NADH | cytosol | - | VPBB_RS00130 or VPBB_RS10280 | -
3-Hydroxy-OPC6-CoA:NAD+ Oxidoreductase | 3-Hydroxy-OPC6-CoA + NAD+ <-> 3-Oxo-OPC6-CoA + H+ + NADH | cytosol | - | VPBB_RS10280 or VPBB_RS00130 | -
3-Hydroxy-OPC8-CoA:NAD+ Oxidoreductase | 3-Hydroxy-OPC8-CoA + NAD+ <-> 3-Oxo-OPC8-CoA + H+ + NADH | cytosol | - | VPBB_RS00130 or VPBB_RS10280 | -

Genes: VPBB_RS00130, VPBB_RS10280